A KEGG organism pathway
Organism: Leishmania sp. Ghana 2012 LV757 (Eukaryotes > Protists > Euglenozoa > Kinetoplasts) (part 3 of 4)
Projected from a reference pathway through KEGG orthologs, so not all of it need apply to this organism.

Further reactions:
2-Methoxy-6-all-trans-polyprenyl-1,4-benzoquinol <=> 5-Methoxy-2-methyl-3-(all-trans-polyprenyl)benzene-1,4-diol. S-Adenosyl-L-methionine + 2-Methoxy-6-all-trans-polyprenyl-1,4-benzoquinol <=> S-Adenosyl-L-homocysteine + 5-Methoxy-2-methyl-3-(all-trans-polyprenyl)benzene-1,4-diol (R09737, EC 2.1.1.201). Catalysed by 2-methoxy-6-polyprenyl-1,4-benzoquinol methylase: GH5_00582 (94176221).
D-Xylulose <=> D-Xylulose 5-phosphate. ATP + D-Xylulose <=> ADP + D-Xylulose 5-phosphate (R01639, EC 2.7.1.17). Catalysed by xylulokinase: GH5_00032 (94175692).
5-Carboxy-2-pentenoyl-CoA <=> (3S)-3-Hydroxyadipyl-CoA. 5-Carboxy-2-pentenoyl-CoA + H2O <=> (3S)-3-Hydroxyadipyl-CoA (R06942, EC 4.2.1.17). Catalysed by enoyl-CoA hydratase: GH5_03802.
(3S)-3-Hydroxyadipyl-CoA <=> 3-Oxoadipyl-CoA. (3S)-3-Hydroxyadipyl-CoA + NAD+ <=> 3-Oxoadipyl-CoA + NADH + H+ (R06941, EC 1.1.1.35). Catalysed by 3-hydroxyacyl-CoA dehydrogenase: GH5_00122.
3-Oxoadipyl-CoA <=> Succinyl-CoA. Succinyl-CoA + Acetyl-CoA <=> CoA + 3-Oxoadipyl-CoA (R00829, EC 2.3.1.16). Catalysed by acetyl-CoA acyltransferase: GH5_05402.
Coproporphyrin III <=> Fe-coproporphyrin III. Fe-coproporphyrin III + 2 H+ <=> Coproporphyrin III + Fe2+ (R11329, EC 4.99.1.9). Catalysed by protoporphyrin/coproporphyrin ferrochelatase: GH5_06869.
3-Hydroxy-L-kynurenine <=> 3-Hydroxyanthranilate. 3-Hydroxy-L-kynurenine + H2O <=> 3-Hydroxyanthranilate + L-Alanine (R02668, EC 3.7.1.3). Catalysed by kynureninase: GH5_05249 (94180631).
Nicotinate D-ribonucleotide <=> Deamino-NAD+. ATP + Nicotinate D-ribonucleotide <=> Diphosphate + Deamino-NAD+ (R03005, EC 2.7.7.1, 2.7.7.18). Catalysed by nicotinamide mononucleotide adenylyltransferase: GH5_06852 (94182133).
Deamino-NAD+ <=> NAD+. ATP + Deamino-NAD+ + L-Glutamine + H2O <=> AMP + Diphosphate + NAD+ + L-Glutamate (R00257, EC 6.3.5.1). Catalysed by NAD+ synthase (glutamine-hydrolysing): GH5_03134 (94178626).
3-Methoxy-4-hydroxy-5-polyprenylbenzoate <=> 2-Polyprenyl-6-methoxyphenol. 3-Methoxy-4-hydroxy-5-polyprenylbenzoate <=> 2-Polyprenyl-6-methoxyphenol + CO2 (R08772, EC 4.1.1.130). Catalysed by 4-hydroxy-3-methoxy-5-polyprenylbenzoate decarboxylase: GH5_07327 (94182583).
2-Polyprenyl-3-methyl-6-methoxy-1,4-benzoquinone <=> 2-Polyprenyl-3-methyl-5-hydroxy-6-methoxy-1,4-benzoquinone. 2-Polyprenyl-3-methyl-6-methoxy-1,4-benzoquinone + NADH + Oxygen <=> 2-Polyprenyl-3-methyl-5-hydroxy-6-methoxy-1,4-benzoquinone + NAD+ + H2O (R13408, EC 1.14.13.253). Catalysed by 3-demethoxyubiquinone 3-hydroxylase (NADH): GH5_03806 (94179267).
N-Acetyl-L-citrulline <=> L-Citrulline. N-Acetyl-L-citrulline + H2O <=> Acetate + L-Citrulline (R09107, EC 3.5.1.16). Catalysed by acetylornithine deacetylase: GH5_06460 (94181763).
L-Citrulline + L-Aspartate <=> N-(L-Arginino)succinate. ATP + L-Citrulline + L-Aspartate <=> AMP + Diphosphate + N-(L-Arginino)succinate (R01954, EC 6.3.4.5). Catalysed by argininosuccinate synthase: GH5_05343 (94180719).
Acetate <=> Acetyl-CoA. ATP + Acetate + CoA <=> AMP + Diphosphate + Acetyl-CoA (R00235, EC 6.2.1.1). Catalysed by acetyl-CoA synthetase: GH5_05374 (94180749), GH5_05404 (94180779).
L-Gulono-1,4-lactone <=> L-xylo-Hexulonolactone. L-Gulono-1,4-lactone + Oxygen <=> L-xylo-Hexulonolactone + Hydrogen peroxide (R03184, EC 1.1.3.8). Catalysed by L-gulonolactone oxidase: GH5_06854 (94182135).
AMP <=> IMP. AMP + H2O <=> IMP + Ammonia (R00181, EC 3.5.4.6). Catalysed by AMP deaminase: GH5_01282 (94176888), GH5_03232 (94178722).
Adenosine <=> Inosine. Adenosine + H2O <=> Inosine + Ammonia (R01560, EC 3.5.4.4). Catalysed by adenosine deaminase: GH5_00991 (94176612).
17alpha-Hydroxyprogesterone <=> 5alpha-Pregnan-17alpha-ol-3,20-dione. 5alpha-Pregnan-17alpha-ol-3,20-dione + NADP+ <=> 17alpha-Hydroxyprogesterone + NADPH + H+ (R13215, EC 1.3.1.22). Catalysed by 3-oxo-5-alpha-steroid 4-dehydrogenase 1: GH5_06826 (94182107).
2-trans,6-trans-Farnesal <=> Farnesoic acid. 2-trans,6-trans-Farnesal + NAD+ + H2O <=> Farnesoic acid + NADH + H+ (R08146, EC 1.2.1.3). Catalysed by aldehyde dehydrogenase (NAD+): GH5_04328 (94179769).
Carbamoyl phosphate <=> N-Carbamoyl-L-aspartate. Carbamoyl phosphate + L-Aspartate <=> Orthophosphate + N-Carbamoyl-L-aspartate (R01397, EC 2.1.3.2). Catalysed by aspartate carbamoyltransferase catalytic subunit: GH5_06142 (94181476).
N-Carbamoyl-L-aspartate <=> (S)-Dihydroorotate. (S)-Dihydroorotate + H2O <=> N-Carbamoyl-L-aspartate (R01993, EC 3.5.2.3). Catalysed by dihydroorotase: GH5_06146 (94181479).
(S)-Dihydroorotate <=> Orotate. (S)-Dihydroorotate + Fumarate <=> Orotate + Succinate (R01867, EC 1.3.98.1). Catalysed by dihydroorotate dehydrogenase (fumarate): GH5_06141 (94181475).
Orotate + 5-Phospho-alpha-D-ribose 1-diphosphate <=> Orotidine 5'-phosphate. Orotidine 5'-phosphate + Diphosphate <=> Orotate + 5-Phospho-alpha-D-ribose 1-diphosphate (R01870, EC 2.4.2.10). Catalysed by uridine monophosphate synthetase: GH5_06143 (94181477).
Orotidine 5'-phosphate <=> UMP. Orotidine 5'-phosphate <=> UMP + CO2 (R00965, EC 4.1.1.23). Catalysed by uridine monophosphate synthetase: GH5_06143.
L-Threonine <=> 2-Oxobutanoate. L-Threonine <=> 2-Oxobutanoate + Ammonia (R00996, EC 4.3.1.19). Catalysed by threonine dehydratase: GH5_07600 (94182840).
Ammonia <=> L-Glutamine. ATP + L-Glutamate + Ammonia <=> ADP + Orthophosphate + L-Glutamine (R00253, EC 6.3.1.2). Catalysed by glutamine synthetase: GH5_08078 (94183294).
(2R)-3-Sulfolactate <=> 3-Sulfopyruvate. (2R)-3-Sulfolactate + NAD+ <=> 3-Sulfopyruvate + NADH + H+ (R07136, EC 1.1.1.37). Catalysed by malate dehydrogenase: GH5_04181; malate dehydrogenase: GH5_01759, GH5_01760, GH5_01761, GH5_01762, GH5_07413.
N-Acetylornithine <=> L-Ornithine. N-Acetylornithine + H2O <=> Acetate + L-Ornithine (R00669, EC 3.5.1.16). Catalysed by acetylornithine deacetylase: GH5_06460.
L-Tyrosine <=> 3-(4-Hydroxyphenyl)pyruvate. L-Tyrosine + 2-Oxoglutarate <=> 3-(4-Hydroxyphenyl)pyruvate + L-Glutamate (R00734, EC 2.6.1.1, 2.6.1.5). Catalysed by tyrosine aminotransferase: GH5_00252, GH5_00254, GH5_00255; aspartate aminotransferase, cytoplasmic: GH5_00852; aspartate aminotransferase, mitochondrial: GH5_04785.
3-Hydroxypropionyl-CoA <=> 3-Hydroxypropanoate. 3-Hydroxypropanoate + CoA <=> 3-Hydroxypropionyl-CoA + H2O (R03158, EC 3.1.2.4). Catalysed by 3-hydroxyisobutyryl-CoA hydrolase: GH5_03349 (94178837), GH5_03350 (94178838).
O-Phospho-L-homoserine <=> L-Threonine. O-Phospho-L-homoserine + H2O <=> L-Threonine + Orthophosphate (R01466, EC 4.2.3.1). Catalysed by threonine synthase: GH5_05553 (94180922).
L-Serine <=> Pyruvate. L-Serine <=> Pyruvate + Ammonia (R00220, EC 4.3.1.19). Catalysed by threonine dehydratase: GH5_07600.
3-Aminopropanal <=> beta-Alanine. 3-Aminopropanal + NAD+ + H2O <=> beta-Alanine + NADH + H+ (R00904, EC 1.2.1.3). Catalysed by aldehyde dehydrogenase (NAD+): GH5_04328.
N-Acetyl-alpha-D-galactosamine 1-phosphate <=> UDP-N-acetyl-D-galactosamine. UTP + N-Acetyl-alpha-D-galactosamine 1-phosphate <=> Diphosphate + UDP-N-acetyl-D-galactosamine (R10183, EC 2.7.7.83). Catalysed by UDP-N-acetylglucosamine/UDP-N-acetylgalactosamine diphosphorylase: GH5_02469.
Testosterone <=> Dihydrotestosterone. Dihydrotestosterone + NADP+ <=> Testosterone + NADPH + H+ (R02497, EC 1.3.1.22). Catalysed by 3-oxo-5-alpha-steroid 4-dehydrogenase 1: GH5_06826.
Glycerone <=> Glycerone phosphate. ATP + Glycerone <=> ADP + Glycerone phosphate (R01011, EC 2.7.1.29). Catalysed by triose/dihydroxyacetone kinase / FAD-AMP lyase (cyclizing): GH5_06909 (94182188).
N4-Acetylaminobutanal <=> 4-Acetamidobutanoate. N4-Acetylaminobutanal + NAD+ + H2O <=> 4-Acetamidobutanoate + NADH + H+ (R05050, EC 1.2.1.3). Catalysed by aldehyde dehydrogenase (NAD+): GH5_04328.
2,5-Dioxopentanoate <=> 2-Oxoglutarate. 2,5-Dioxopentanoate + NADP+ + H2O <=> 2-Oxoglutarate + NADPH + H+ (R00264, EC 1.2.1.3). Catalysed by aldehyde dehydrogenase (NAD+): GH5_04328.
(S)-1-Pyrroline-5-carboxylate <=> L-Proline. L-Proline + NAD+ <=> (S)-1-Pyrroline-5-carboxylate + NADH + H+ (R01248, EC 1.5.1.2). Catalysed by pyrroline-5-carboxylate reductase: GH5_07910.
Guanine <=> Xanthine. Guanine + H2O <=> Xanthine + Ammonia (R01676, EC 3.5.4.3). Catalysed by guanine deaminase: GH5_03657 (94179128).
Phenylpyruvate <=> L-Phenylalanine. L-Phenylalanine + 2-Oxoglutarate <=> Phenylpyruvate + L-Glutamate (R00694, EC 2.6.1.1, 2.6.1.5). Catalysed by tyrosine aminotransferase: GH5_00252, GH5_00254, GH5_00255; aspartate aminotransferase, cytoplasmic: GH5_00852; aspartate aminotransferase, mitochondrial: GH5_04785.
Succinate semialdehyde <=> Succinate. Succinate semialdehyde + NAD+ + H2O <=> Succinate + NADH + H+ (R00713, EC 1.2.1.16). Catalysed by succinate-semialdehyde dehydrogenase / glutarate-semialdehyde dehydrogenase: GH5_00184.
Succinate semialdehyde <=> Succinate. Succinate semialdehyde + NADP+ + H2O <=> Succinate + NADPH + H+ (R00714, EC 1.2.1.16, 1.2.1.79). Catalysed by succinate-semialdehyde dehydrogenase / glutarate-semialdehyde dehydrogenase: GH5_00184.
1-Acylglycerol <=> Glycerol. 1-Acylglycerol + H2O <=> Glycerol + Fatty acid (R01351, EC 3.1.1.23). Catalysed by acylglycerol lipase: GH5_01448 (94177044).
D-Glucuronate 1-phosphate <=> UDP-glucuronate. UTP + D-Glucuronate 1-phosphate <=> Diphosphate + UDP-glucuronate (R01381, EC 2.7.7.64). Catalysed by UDP-sugar pyrophosphorylase: GH5_06833.
Sphingosine 1-phosphate <=> Ethanolamine phosphate. Sphingosine 1-phosphate <=> Ethanolamine phosphate + Hexadecenal (R06516, EC 4.1.2.27). Catalysed by sphinganine-1-phosphate aldolase: GH5_02793 (94178295).
D-Glucose 1-phosphate <=> D-Glucose 6-phosphate (R08639, EC 5.4.2.2). Catalysed by phosphoglucomutase: GH5_02095, GH5_05749.
beta-L-Arabinose 1-phosphate <=> UDP-L-arabinose. UTP + beta-L-Arabinose 1-phosphate <=> Diphosphate + UDP-L-arabinose (R03077, EC 2.7.7.64). Catalysed by UDP-sugar pyrophosphorylase: GH5_06833.
Hexadecanoic acid <=> Palmitoyl-CoA. ATP + Hexadecanoic acid + CoA <=> AMP + Palmitoyl-CoA + Diphosphate (R01280, EC 6.2.1.3). Catalysed by long-chain-fatty-acid---CoA ligase: GH5_07780 (94183007), GH5_08202 (94183413), GH5_08512 (94183710), GH5_08514 (94183712), GH5_08516 (94183714), GH5_08517 (94183715).
Ubiquinone + NADH + H+ => Ubiquinol + NAD+. Ubiquinone + NADH + H+ + 4 H+ <=> Ubiquinol + NAD+ + 4 H+ (R11945, EC 7.1.1.2). Catalysed by NADH dehydrogenase (ubiquinone) Fe-S protein 1: GH5_07163 (94182425); NADH dehydrogenase (ubiquinone) Fe-S protein 7: GH5_04543 (94179972); NADH dehydrogenase (ubiquinone) flavoprotein 1: GH5_08013 (94183231); NADH dehydrogenase (ubiquinone) flavoprotein 2: GH5_06737 (94182024).
Ubiquinone + Succinate <=> Ubiquinol + Fumarate (R13223, EC 1.3.5.1). Catalysed by succinate dehydrogenase (ubiquinone) flavoprotein subunit: GH5_04923.
D-Ribose 5-phosphate <=> 5-Phospho-alpha-D-ribose 1-diphosphate. ATP + D-Ribose 5-phosphate <=> AMP + 5-Phospho-alpha-D-ribose 1-diphosphate (R01049, EC 2.7.6.1). Catalysed by ribose-phosphate pyrophosphokinase: GH5_00586 (94176225), GH5_02405 (94177921), GH5_07555 (94182796), GH5_07594 (94182834).
2-Oxoadipate <=> Glutaryl-CoA. 2-Oxoadipate + CoA + NAD+ <=> Glutaryl-CoA + CO2 + NADH + H+ (R01933, EC 1.2.1.-). Catalysed by dihydrolipoyl dehydrogenase: GH5_01626, GH5_01643, GH5_01656, GH5_03317, GH5_03755; 2-oxoglutarate dehydrogenase E2 component (dihydrolipoamide succinyltransferase): GH5_04135.
Malonyl-[acyl-carrier protein] + Hexadecanoyl-[acp] <=> 3-Oxostearoyl-[acp]. Hexadecanoyl-[acp] + Malonyl-[acyl-carrier protein] <=> 3-Oxostearoyl-[acp] + Acyl-carrier protein + CO2 (R07762, EC 2.3.1.179, 2.3.1.199). Catalysed by 3-oxoacyl-[acyl-carrier-protein] synthase II: GH5_02490; elongation of very long chain fatty acids protein 6: GH5_05583 (94180947).
3-Oxostearoyl-[acp] <=> (3R)-3-Hydroxyoctadecanoyl-[acyl-carrier protein]. 3-Oxostearoyl-[acp] + NADPH + H+ <=> (3R)-3-Hydroxyoctadecanoyl-[acyl-carrier protein] + NADP+ (R07763, EC 1.1.1.100). Catalysed by 3-oxoacyl-[acyl-carrier protein] reductase: GH5_04732.
(2E)-Octadecenoyl-[acp] <=> Octadecanoyl-[acyl-carrier protein]. (2E)-Octadecenoyl-[acp] + NADH + H+ <=> Octadecanoyl-[acyl-carrier protein] + NAD+ (R07765, EC 1.3.1.9). Catalysed by enoyl-[acyl-carrier protein] reductase II: GH5_05832.
Octanoic acid <=> [Lipoyl-carrier protein E2]-N6-octanoyl-L-lysine. ATP + Octanoic acid + Lipoyl-carrier protein E2 <=> [Lipoyl-carrier protein E2]-N6-octanoyl-L-lysine + AMP + Diphosphate (R12429, EC 6.3.1.20). Catalysed by lipoate---protein ligase: GH5_06547 (94181844).
Acetyl-CoA <=> Malonyl-CoA. Malonyl-CoA <=> Acetyl-CoA + CO2 (R00233, EC 4.1.1.9). Catalysed by malonyl-CoA decarboxylase: GH5_06512 (94181813).
Malonyl-CoA <=> Very-long-chain 3-oxoacyl-CoA. Very-long-chain acyl-CoA + Malonyl-CoA <=> Very-long-chain 3-oxoacyl-CoA + CO2 + CoA (R10825, EC 2.3.1.199). Catalysed by elongation of very long chain fatty acids protein 6: GH5_05583; elongation of very long chain fatty acids protein 4: GH5_03079 (94178571).
Acetoacetyl-CoA <=> Acetoacetate. Succinyl-CoA + Acetoacetate <=> Succinate + Acetoacetyl-CoA (R00410, EC 2.8.3.5). Catalysed by 3-oxoacid CoA-transferase: GH5_02450 (94177963).
Episterol <=> 5,7,24(28)-Ergostatrienol. Episterol + 2 Ferrocytochrome b5 + Oxygen + 2 H+ <=> 5,7,24(28)-Ergostatrienol + 2 Ferricytochrome b5 + 2 H2O (R07505). Catalysed by Delta7-sterol 5-desaturase: GH5_05474.
Carnosine <=> beta-Alanyl-N(pi)-methyl-L-histidine. S-Adenosyl-L-methionine + Carnosine <=> S-Adenosyl-L-homocysteine + beta-Alanyl-N(pi)-methyl-L-histidine (R02144, EC 2.1.1.22). Catalysed by carnosine N-methyltransferase: GH5_01852 (94177406).
Propanoyl-CoA <=> 2-Methylacetoacetyl-CoA. Propanoyl-CoA + Acetyl-CoA <=> CoA + 2-Methylacetoacetyl-CoA (R00927, EC 2.3.1.16). Catalysed by acetyl-CoA acyltransferase: GH5_05402.
Propanoyl-CoA <=> Enzyme N6-(S-propyldihydrolipoyl)lysine. Propanoyl-CoA + Enzyme N6-(dihydrolipoyl)lysine <=> CoA + Enzyme N6-(S-propyldihydrolipoyl)lysine (R10998, EC 2.3.1.168). Catalysed by 2-oxoisovalerate dehydrogenase E2 component (dihydrolipoyl transacylase): GH5_07930.
2-Oxoglutaramate <=> 2-Oxoglutarate. 2-Oxoglutaramate + H2O <=> 2-Oxoglutarate + Ammonia (R00269, EC 3.5.1.3). Catalysed by omega-amidase: GH5_05253 (94180635).
L-Glutamate <=> (S)-1-Pyrroline-5-carboxylate. (S)-1-Pyrroline-5-carboxylate + NAD+ + 2 H2O <=> L-Glutamate + NADH + H+ (R00707, EC 1.2.1.88). Catalysed by 1-pyrroline-5-carboxylate dehydrogenase: GH5_08199.
2-Oxoglutarate <=> L-Glutamate. L-Glutamate + NAD+ + H2O <=> 2-Oxoglutarate + Ammonia + NADH + H+ (R00243, EC 1.4.1.2). Catalysed by glutamate dehydrogenase: GH5_06374 (94181685).
(4R)-4-Hydroxy-2-oxoglutarate <=> L-erythro-4-Hydroxyglutamate. L-erythro-4-Hydroxyglutamate + 2-Oxoglutarate <=> (4R)-4-Hydroxy-2-oxoglutarate + L-Glutamate (R05052, EC 2.6.1.1). Catalysed by aspartate aminotransferase, cytoplasmic: GH5_00852; aspartate aminotransferase, mitochondrial: GH5_04785.
L-erythro-4-Hydroxyglutamate <=> L-1-Pyrroline-3-hydroxy-5-carboxylate. L-1-Pyrroline-3-hydroxy-5-carboxylate + NAD+ + 2 H2O <=> L-erythro-4-Hydroxyglutamate + NADH + H+ (R04444, EC 1.2.1.88). Catalysed by 1-pyrroline-5-carboxylate dehydrogenase: GH5_08199.
L-erythro-4-Hydroxyglutamate <=> L-1-Pyrroline-3-hydroxy-5-carboxylate. L-1-Pyrroline-3-hydroxy-5-carboxylate + NADP+ + 2 H2O <=> L-erythro-4-Hydroxyglutamate + NADPH + H+ (R04445, EC 1.2.1.88). Catalysed by 1-pyrroline-5-carboxylate dehydrogenase: GH5_08199.
L-erythro-4-Hydroxyglutamate <=> L-4-Hydroxyglutamate semialdehyde. L-erythro-4-Hydroxyglutamate + NADH + H+ <=> L-4-Hydroxyglutamate semialdehyde + NAD+ + H2O (R05051, EC 1.2.1.88). Catalysed by 1-pyrroline-5-carboxylate dehydrogenase: GH5_08199.
Pyridoxine <=> Pyridoxine phosphate. ATP + Pyridoxine <=> ADP + Pyridoxine phosphate (R01909, EC 2.7.1.35). Catalysed by pyridoxine kinase: GH5_02688 (94178193).
Glycine <=> L-Threonine. L-Threonine <=> Glycine + Acetaldehyde (R00751, EC 4.1.2.48). Catalysed by threonine aldolase: GH5_08513 (94183711).
Acetate <=> Acetyl adenylate. ATP + Acetate <=> Diphosphate + Acetyl adenylate (R00316, EC 6.2.1.1). Catalysed by acetyl-CoA synthetase: GH5_05374, GH5_05404.
Acetyl adenylate <=> Acetyl-CoA. Acetyl adenylate + CoA <=> AMP + Acetyl-CoA (R00236, EC 6.2.1.1). Catalysed by acetyl-CoA synthetase: GH5_05374, GH5_05404.
Acetaldehyde <=> Acetate. Acetaldehyde + NAD+ + H2O <=> Acetate + NADH + H+ (R00710, EC 1.2.1.3). Catalysed by aldehyde dehydrogenase (NAD+): GH5_04328.
Pyruvate <=> (R)-Lactate. (R)-Lactate + 2 Ferricytochrome c <=> Pyruvate + 2 Ferrocytochrome c + 2 H+ (R00197, EC 1.1.2.4). Catalysed by D-lactate dehydrogenase (cytochrome): GH5_04683 (94180107).
Pyruvate <=> Acetyl-CoA. Pyruvate + CoA + NAD+ <=> Acetyl-CoA + CO2 + NADH + H+ (R00209, EC 1.2.1.104). Catalysed by pyruvate dehydrogenase E1 component subunit alpha: GH5_07152 (94182414); pyruvate dehydrogenase E1 component subunit beta: GH5_04393 (94179830); dihydrolipoyl dehydrogenase: GH5_01626, GH5_01643, GH5_01656, GH5_03317, GH5_03755; pyruvate dehydrogenase E2 component (dihydrolipoyllysine-residue acetyltransferase): GH5_00288 (94175937).
Pyruvate <=> L-Cysteine. L-Cysteine + H2O <=> Hydrogen sulfide + Pyruvate + Ammonia (R00782, EC 4.4.1.13). Catalysed by kynurenine---oxoglutarate transaminase / cysteine-S-conjugate beta-lyase / glutamine---phenylpyruvate transaminase: GH5_02336; cysteine-S-conjugate beta-lyase: GH5_05565.
L-Cystine <=> Thiocysteine. L-Cystine + H2O <=> Pyruvate + Ammonia + Thiocysteine (R02408, EC 4.4.1.13). Catalysed by kynurenine---oxoglutarate transaminase / cysteine-S-conjugate beta-lyase / glutamine---phenylpyruvate transaminase: GH5_02336; cysteine-S-conjugate beta-lyase: GH5_05565.
L-Cysteate <=> 3-Sulfopyruvate. L-Cysteate + 2-Oxoglutarate <=> 3-Sulfopyruvate + L-Glutamate (R02433, EC 2.6.1.1). Catalysed by aspartate aminotransferase, cytoplasmic: GH5_00852; aspartate aminotransferase, mitochondrial: GH5_04785.
Pyruvate <=> Mercaptopyruvate. Mercaptopyruvate + Thioredoxin <=> Hydrogen sulfide + Pyruvate + Thioredoxin disulfide (R03105, EC 2.8.1.2). Catalysed by thiosulfate/3-mercaptopyruvate sulfurtransferase: GH5_08012 (94183230).
3-Sulfinylpyruvate <=> 3-Sulfino-L-alanine. 3-Sulfino-L-alanine + 2-Oxoglutarate <=> 3-Sulfinylpyruvate + L-Glutamate (R02619, EC 2.6.1.1). Catalysed by aspartate aminotransferase, cytoplasmic: GH5_00852; aspartate aminotransferase, mitochondrial: GH5_04785.
L-Cysteine + [Enzyme]-cysteine <=> [Enzyme]-S-sulfanylcysteine. [Enzyme]-cysteine + L-Cysteine <=> [Enzyme]-S-sulfanylcysteine + L-Alanine (R07460, EC 2.8.1.7). Catalysed by cysteine desulfurase: GH5_04578 (94180007).
Mercaptopyruvate <=> L-Cysteine. L-Cysteine + 2-Oxoglutarate <=> Mercaptopyruvate + Glutamate (R00896, EC 2.6.1.1). Catalysed by aspartate aminotransferase, cytoplasmic: GH5_00852; aspartate aminotransferase, mitochondrial: GH5_04785.
Phosphoenolpyruvate <=> Pyruvate. Nucleoside triphosphate + Pyruvate <=> NDP + Phosphoenolpyruvate (R02320, EC 2.7.1.40). Catalysed by pyruvate kinase: GH5_00769, GH5_00770, GH5_00771, GH5_07617.
2-Oxoglutarate <=> Succinyl-CoA. 2-Oxoglutarate + CoA + NAD+ <=> Succinyl-CoA + CO2 + NADH + H+ (R08549, EC 1.2.1.105). Catalysed by 2-oxoglutarate dehydrogenase E1 component: GH5_00381, GH5_04559; dihydrolipoyl dehydrogenase: GH5_01626, GH5_01643, GH5_01656, GH5_03317, GH5_03755; 2-oxoglutarate dehydrogenase E2 component (dihydrolipoamide succinyltransferase): GH5_04135.
trans,trans-Farnesyl diphosphate <=> Squalene. 2 trans,trans-Farnesyl diphosphate + NADPH + H+ <=> Squalene + 2 Diphosphate + NADP+ (R06223, EC 2.5.1.21). Catalysed by farnesyl-diphosphate farnesyltransferase: GH5_01688.
Lanosterol <=> 4,4-Dimethyl-5alpha-cholesta-8,14,24-trien-3beta-ol. Lanosterol + 6 Reduced ferredoxin + 6 H+ + 3 Oxygen <=> 4,4-Dimethyl-5alpha-cholesta-8,14,24-trien-3beta-ol + Formate + 6 Oxidized ferredoxin + 4 H2O (R12323, EC 1.14.15.36). Catalysed by sterol 14alpha-demethylase: GH5_06673.
Succinate semialdehyde <=> 2,4-Dihydroxyhept-2-enedioate. Succinate semialdehyde + Pyruvate <=> 2,4-Dihydroxyhept-2-enedioate (R01647, EC 4.1.2.52). Catalysed by 4-hydroxy-2-oxoheptanedioate aldolase: GH5_04423 (94179858).
2-Methylpropanoyl-CoA <=> 2-Methylprop-2-enoyl-CoA. 2-Methylpropanoyl-CoA + Acceptor <=> 2-Methylprop-2-enoyl-CoA + Reduced acceptor (R02661, EC 1.3.8.5, 1.3.8.7). Catalysed by acyl-CoA dehydrogenase: GH5_08137; short-chain 2-methylacyl-CoA dehydrogenase: GH5_01053.
2-Methylprop-2-enoyl-CoA <=> (S)-3-Hydroxyisobutyryl-CoA. 2-Methylprop-2-enoyl-CoA + H2O <=> (S)-3-Hydroxyisobutyryl-CoA (R04224, EC 4.2.1.17). Catalysed by enoyl-CoA hydratase: GH5_03802.
(S)-3-Hydroxyisobutyryl-CoA <=> (S)-3-Hydroxyisobutyrate. (S)-3-Hydroxyisobutyryl-CoA + H2O <=> CoA + (S)-3-Hydroxyisobutyrate (R05064, EC 3.1.2.4). Catalysed by 3-hydroxyisobutyryl-CoA hydrolase: GH5_03349, GH5_03350.
(S)-Methylmalonate semialdehyde <=> Methylmalonate. (S)-Methylmalonate semialdehyde + NAD+ + H2O <=> Methylmalonate + NADH + H+ (R03869, EC 1.2.1.3). Catalysed by aldehyde dehydrogenase (NAD+): GH5_04328.
2-Methylpropanoyl-CoA <=> [Dihydrolipoyllysine-residue (2-methylpropanoyl)transferase] S-(2-methylpropanoyl)dihydrolipoyllysine. 2-Methylpropanoyl-CoA + Enzyme N6-(dihydrolipoyl)lysine <=> CoA + [Dihydrolipoyllysine-residue (2-methylpropanoyl)transferase] S-(2-methylpropanoyl)dihydrolipoyllysine (R02662, EC 2.3.1.168). Catalysed by 2-oxoisovalerate dehydrogenase E2 component (dihydrolipoyl transacylase): GH5_07930.
L-Phenylalanine <=> L-Tyrosine. Tetrahydrobiopterin + L-Phenylalanine + Oxygen <=> Dihydrobiopterin + L-Tyrosine + H2O (R01795, EC 1.14.16.1). Catalysed by phenylalanine-4-hydroxylase: GH5_04001 (94179456).
D-Ribulose 5-phosphate <=> D-Ribulose. ATP + D-Ribulose <=> ADP + D-Ribulose 5-phosphate (R01526, EC 2.7.1.16). Catalysed by L-ribulokinase: GH5_00008 (94175669).
GMP <=> GDP. GDP + H2O <=> GMP + Orthophosphate (R00328, EC 3.6.1.6). Catalysed by ectonucleoside triphosphate diphosphohydrolase 5/6: GH5_06262 (94181582).
Guanosine 3'-diphosphate 5'-triphosphate <=> Guanosine 3',5'-bis(diphosphate). Guanosine 3'-diphosphate 5'-triphosphate + H2O <=> Guanosine 3',5'-bis(diphosphate) + Orthophosphate (R03409, EC 3.6.1.11). Catalysed by exopolyphosphatase: GH5_08494 (94183694).
GDP <=> GTP. GTP + Pyruvate <=> GDP + Phosphoenolpyruvate (R00430, EC 2.7.1.40). Catalysed by pyruvate kinase: GH5_00769, GH5_00770, GH5_00771, GH5_07617.
GTP <=> 3',5'-Cyclic GMP. GTP <=> 3',5'-Cyclic GMP + Diphosphate (R00434, EC 4.6.1.1). Catalysed by adenylate cyclase: GH5_06723 (94182011).
3',5'-Cyclic GMP <=> GMP. 3',5'-Cyclic GMP + H2O <=> GMP (R01234, EC 3.1.4.17). Catalysed by 3',5'-cyclic-nucleotide phosphodiesterase: GH5_07128 (94182392).
Guanosine <=> Guanine. Guanosine + H2O <=> Guanine + D-Ribose (R01677, EC 3.2.2.1). Catalysed by purine nucleosidase: GH5_03851 (94179308).
Guanine <=> GMP. GMP + Diphosphate <=> Guanine + 5-Phospho-alpha-D-ribose 1-diphosphate (R01229, EC 2.4.2.8). Catalysed by hypoxanthine phosphoribosyltransferase: GH5_05779 (94181134).
Xanthosine <=> Xanthine. Xanthosine + H2O <=> Xanthine + D-Ribose (R02143, EC 3.2.2.1). Catalysed by purine nucleosidase: GH5_03851.
Xanthine <=> Xanthosine 5'-phosphate. Xanthosine 5'-phosphate + Diphosphate <=> Xanthine + 5-Phospho-alpha-D-ribose 1-diphosphate (R02142, EC 2.4.2.8). Catalysed by hypoxanthine phosphoribosyltransferase: GH5_05779.
dGTP <=> dGMP. dGTP + H2O <=> dGMP + Diphosphate (R01855, EC 3.6.1.-). Catalysed by XTP/dITP diphosphohydrolase: GH5_00508 (94176149).
Deoxyguanosine <=> dGMP. dGMP + H2O <=> Deoxyguanosine + Orthophosphate (R01968, EC 3.1.3.89). Catalysed by 5'-deoxynucleotidase: GH5_01213 (94176821).
Dihydrofolate <=> Folate. Dihydrofolate + NAD+ <=> Folate + NADH + H+ (R02235, EC 1.5.1.3). Catalysed by dihydrofolate reductase / thymidylate synthase: GH5_08135.
Folate <=> Tetrahydrofolate. Tetrahydrofolate + 2 NAD+ <=> Folate + 2 NADH + 2 H+ (R00937, EC 1.5.1.3). Catalysed by dihydrofolate reductase / thymidylate synthase: GH5_08135.
Tetrahydrofolate <=> 10-Formyltetrahydrofolate. L-Methionyl-tRNA + 10-Formyltetrahydrofolate <=> Tetrahydrofolate + N-Formylmethionyl-tRNA (R03940, EC 2.1.2.9). Catalysed by methionyl-tRNA formyltransferase: GH5_03200 (94178690).
Folate <=> Tetrahydrofolate. Tetrahydrofolate + 2 NADP+ <=> Folate + 2 NADPH + 2 H+ (R00940, EC 1.5.1.3). Catalysed by dihydrofolate reductase / thymidylate synthase: GH5_08135.
Dihydrofolate <=> Folate. Dihydrofolate + NADP+ <=> Folate + NADPH + H+ (R02236, EC 1.5.1.3). Catalysed by dihydrofolate reductase / thymidylate synthase: GH5_08135.
Thiosulfate <=> Sulfite. Thiosulfate + Cyanide ion <=> Sulfite + Thiocyanate (R01931, EC 2.8.1.1). Catalysed by thiosulfate/3-mercaptopyruvate sulfurtransferase: GH5_08012.
AMP <=> Adenosine. ATP + Adenosine <=> ADP + AMP (R00185, EC 2.7.1.20). Catalysed by adenosine kinase: GH5_02075 (94177622), GH5_02649 (94178155), GH5_02650 (94178156).
Adenosine <=> Adenine. Adenosine + H2O <=> Adenine + D-Ribose (R01245, EC 3.2.2.1). Catalysed by purine nucleosidase: GH5_03851.
AMP <=> Adenine. AMP + Diphosphate <=> Adenine + 5-Phospho-alpha-D-ribose 1-diphosphate (R00190, EC 2.4.2.7). Catalysed by adenine phosphoribosyltransferase: GH5_05009 (94180420).
ATP <=> 3',5'-Cyclic AMP. ATP <=> 3',5'-Cyclic AMP + Diphosphate (R00089, EC 4.6.1.1). Catalysed by adenylate cyclase: GH5_06723.
3',5'-Cyclic AMP <=> AMP. 3',5'-Cyclic AMP + H2O <=> AMP (R00191, EC 3.1.4.17, 3.1.4.53). Catalysed by 3',5'-cyclic-nucleotide phosphodiesterase: GH5_07128; cAMP-specific phosphodiesterase 4: GH5_03839 (94179297); cAMP-specific phosphodiesterase: GH5_06418 (94181727), GH5_06419 (94181728).
dATP <=> dADP. dATP + Pyruvate <=> dADP + Phosphoenolpyruvate (R01138, EC 2.7.1.40). Catalysed by pyruvate kinase: GH5_00769, GH5_00770, GH5_00771, GH5_07617.
dADP <=> dAMP. ATP + dAMP <=> ADP + dADP (R01547, EC 2.7.4.3). Catalysed by adenylate kinase: GH5_00142, GH5_01757, GH5_01758, GH5_04462, GH5_05827, GH5_07720; adenylate kinase: GH5_02744.
dAMP <=> Deoxyadenosine. dAMP + H2O <=> Deoxyadenosine + Orthophosphate (R02088, EC 3.1.3.89). Catalysed by 5'-deoxynucleotidase: GH5_01213.
Deoxyadenosine <=> Deoxyinosine. Deoxyadenosine + H2O <=> Deoxyinosine + Ammonia (R02556, EC 3.5.4.4). Catalysed by adenosine deaminase: GH5_00991.
1-(5'-Phosphoribosyl)-5-amino-4-imidazolecarboxamide <=> 5-Amino-4-imidazolecarboxyamide. 1-(5'-Phosphoribosyl)-5-amino-4-imidazolecarboxamide + Diphosphate <=> 5-Amino-4-imidazolecarboxyamide + 5-Phospho-alpha-D-ribose 1-diphosphate (R04378, EC 2.4.2.7). Catalysed by adenine phosphoribosyltransferase: GH5_05009.
Inosine <=> Hypoxanthine. Inosine + H2O <=> Hypoxanthine + D-Ribose (R01770, EC 3.2.2.1, 3.2.2.2). Catalysed by purine nucleosidase: GH5_03851; inosine/uridine nucleosidase: GH5_07173 (94182435).
IMP <=> Hypoxanthine. IMP + Diphosphate <=> Hypoxanthine + 5-Phospho-alpha-D-ribose 1-diphosphate (R01132, EC 2.4.2.8). Catalysed by hypoxanthine phosphoribosyltransferase: GH5_05779.
IMP <=> GMP. IMP + Ammonia + NADP+ <=> GMP + NADPH + H+ (R01134, EC 1.7.1.7). Catalysed by GMP reductase: GH5_06791 (94182074).
3-Methyl-2-oxobutanoic acid <=> [Dihydrolipoyllysine-residue (2-methylpropanoyl)transferase] S-(2-methylpropanoyl)dihydrolipoyllysine. 3-Methyl-2-oxobutanoic acid + Enzyme N6-(lipoyl)lysine <=> [Dihydrolipoyllysine-residue (2-methylpropanoyl)transferase] S-(2-methylpropanoyl)dihydrolipoyllysine + CO2 (R01701, EC 1.2.4.4). Catalysed by 2-oxoisovalerate dehydrogenase E1 component subunit alpha: GH5_05846; 2-oxoisovalerate dehydrogenase E1 component subunit beta: GH5_00773.
2-Oxobutanoate <=> 2-(alpha-Hydroxypropyl)thiamine diphosphate. 2-Oxobutanoate + Thiamin diphosphate <=> 2-(alpha-Hydroxypropyl)thiamine diphosphate + CO2 (R10996, EC 1.2.4.4). Catalysed by 2-oxoisovalerate dehydrogenase E1 component subunit alpha: GH5_05846; 2-oxoisovalerate dehydrogenase E1 component subunit beta: GH5_00773.
2-(alpha-Hydroxypropyl)thiamine diphosphate <=> Enzyme N6-(S-propyldihydrolipoyl)lysine. 2-(alpha-Hydroxypropyl)thiamine diphosphate + Enzyme N6-(lipoyl)lysine <=> Enzyme N6-(S-propyldihydrolipoyl)lysine + Thiamin diphosphate (R10997, EC 1.2.4.4). Catalysed by 2-oxoisovalerate dehydrogenase E1 component subunit alpha: GH5_05846; 2-oxoisovalerate dehydrogenase E1 component subunit beta: GH5_00773.
(S)-3-Methyl-2-oxopentanoic acid <=> [Dihydrolipoyllysine-residue (2-methylpropanoyl)transferase] S-(2-methylbutanoyl)dihydrolipoyllysine. (S)-3-Methyl-2-oxopentanoic acid + Enzyme N6-(lipoyl)lysine <=> [Dihydrolipoyllysine-residue (2-methylpropanoyl)transferase] S-(2-methylbutanoyl)dihydrolipoyllysine + CO2 (R04225, EC 1.2.4.4). Catalysed by 2-oxoisovalerate dehydrogenase E1 component subunit alpha: GH5_05846; 2-oxoisovalerate dehydrogenase E1 component subunit beta: GH5_00773.
(S)-2-Methylbutanoyl-CoA <=> [Dihydrolipoyllysine-residue (2-methylpropanoyl)transferase] S-(2-methylbutanoyl)dihydrolipoyllysine. (S)-2-Methylbutanoyl-CoA + Enzyme N6-(dihydrolipoyl)lysine <=> CoA + [Dihydrolipoyllysine-residue (2-methylpropanoyl)transferase] S-(2-methylbutanoyl)dihydrolipoyllysine (R03174, EC 2.3.1.168). Catalysed by 2-oxoisovalerate dehydrogenase E2 component (dihydrolipoyl transacylase): GH5_07930.
D-Fructose 1-phosphate <=> Glycerone phosphate. D-Fructose 1-phosphate <=> Glycerone phosphate + D-Glyceraldehyde (R02568, EC 4.1.2.13). Catalysed by fructose-bisphosphate aldolase, class I: GH5_00134.
alpha-D-Glucose <=> beta-D-Glucose (R01602, EC 5.1.3.3). Catalysed by aldose 1-epimerase: GH5_00867, GH5_00868, GH5_05362.
beta-D-Glucose <=> beta-D-Glucose 6-phosphate. ATP + beta-D-Glucose <=> ADP + beta-D-Glucose 6-phosphate (R01600, EC 2.7.1.2). Catalysed by glucokinase: GH5_00248, GH5_00249.
Cytidine <=> Uridine. Cytidine + H2O <=> Uridine + Ammonia (R01878, EC 3.5.4.5). Catalysed by cytidine deaminase: GH5_06747 (94182032).
Uridine <=> Uracil. Uridine + H2O <=> Uracil + D-Ribose (R01080, EC 3.2.2.3). Catalysed by inosine/uridine nucleosidase: GH5_07173.
dUDP <=> dUMP. ATP + dUMP <=> ADP + dUDP (R02098, EC 2.7.4.9). Catalysed by dTMP kinase: GH5_06874.
L-Serine <=> D-Serine (R00589, EC 5.1.1.18). Catalysed by serine racemase: GH5_08121 (94183334).
L-Serine <=> L-Cysteine. L-Serine + Hydrogen sulfide <=> L-Cysteine + H2O (R00891, EC 4.2.1.22). Catalysed by cystathionine beta-synthase: GH5_06735.
L-Serine <=> 5,10-Methylenetetrahydromethanopterin. L-Serine + 5,6,7,8-Tetrahydromethanopterin <=> 5,10-Methylenetetrahydromethanopterin + Glycine + H2O (R09099, EC 2.1.2.1). Catalysed by glycine hydroxymethyltransferase: GH5_04125, GH5_05655.
D-Glycerate <=> 2-Hydroxy-3-oxopropanoate. D-Glycerate + NAD+ <=> 2-Hydroxy-3-oxopropanoate + NADH + H+ (R01745, EC 1.1.1.60). Catalysed by 2-hydroxy-3-oxopropionate reductase: GH5_02574 (94178082).
D-Glycerate <=> 2-Hydroxy-3-oxopropanoate. D-Glycerate + NADP+ <=> 2-Hydroxy-3-oxopropanoate + NADPH + H+ (R01747, EC 1.1.1.60). Catalysed by 2-hydroxy-3-oxopropionate reductase: GH5_02574.
Heme <=> Heme O. Heme + H2O + trans,trans-Farnesyl diphosphate <=> Heme O + Diphosphate (R07411, EC 2.5.1.141). Catalysed by heme o synthase: GH5_05508 (94180879).
Heme O <=> Heme A. Heme O + H2O + 2 Acceptor <=> Heme A + 2 Reduced acceptor (R07412, EC 1.17.99.9). Catalysed by heme a synthase: GH5_04167 (94179616).
Hydroxyproline <=> L-1-Pyrroline-3-hydroxy-5-carboxylate. Hydroxyproline + NAD+ <=> L-1-Pyrroline-3-hydroxy-5-carboxylate + NADH + H+ (R03291, EC 1.5.1.2). Catalysed by pyrroline-5-carboxylate reductase: GH5_07910.
Hydroxyproline <=> L-1-Pyrroline-3-hydroxy-5-carboxylate. Hydroxyproline + NADP+ <=> L-1-Pyrroline-3-hydroxy-5-carboxylate + NADPH + H+ (R03293, EC 1.5.1.2). Catalysed by pyrroline-5-carboxylate reductase: GH5_07910.
alpha-D-Ribose 1-phosphate <=> D-Ribose 5-phosphate (R01057, EC 5.4.2.2). Catalysed by phosphoglucomutase: GH5_02095, GH5_05749.
UMP <=> Uracil. UMP + Diphosphate <=> Uracil + 5-Phospho-alpha-D-ribose 1-diphosphate (R00966, EC 2.4.2.9). Catalysed by uracil phosphoribosyltransferase: GH5_01854 (94177408).
Thiamin diphosphate <=> Thiamin triphosphate. Thiamin diphosphate + ADP <=> Thiamin triphosphate + AMP (R11319, EC 2.7.4.3). Catalysed by adenylate kinase: GH5_00142, GH5_01757, GH5_01758, GH5_04462, GH5_05827, GH5_07720.
1-Phosphatidyl-D-myo-inositol <=> Inositol 1-phosphate. 1-Phosphatidyl-D-myo-inositol + H2O <=> Inositol 1-phosphate + 1,2-Diacyl-sn-glycerol (R03332, EC 3.1.4.11). Catalysed by phosphatidylinositol phospholipase C, delta: GH5_02858.
Inositol 1-phosphate <=> myo-Inositol. Inositol 1-phosphate + H2O <=> myo-Inositol + Orthophosphate (R01185, EC 3.1.3.25). Catalysed by myo-inositol-1(or 4)-monophosphatase: GH5_06858.
myo-Inositol + CDP-diacylglycerol <=> 1-Phosphatidyl-D-myo-inositol. CDP-diacylglycerol + myo-Inositol <=> CMP + 1-Phosphatidyl-D-myo-inositol (R01802, EC 2.7.8.11). Catalysed by CDP-diacylglycerol--inositol 3-phosphatidyltransferase: GH5_05276 (94180656).
1-Phosphatidyl-D-myo-inositol <=> 1-Phosphatidyl-1D-myo-inositol 3-phosphate. ATP + 1-Phosphatidyl-D-myo-inositol <=> ADP + 1-Phosphatidyl-1D-myo-inositol 3-phosphate (R03362, EC 2.7.1.137). Catalysed by phosphatidylinositol 3-kinase: GH5_04963 (94180374), GH5_06023 (94181369).
1-Phosphatidyl-1D-myo-inositol 4-phosphate <=> 1-Phosphatidyl-D-myo-inositol 4,5-bisphosphate. 1-Phosphatidyl-D-myo-inositol 4,5-bisphosphate + H2O <=> 1-Phosphatidyl-1D-myo-inositol 4-phosphate + Orthophosphate (R04404, EC 3.1.3.36). Catalysed by inositol polyphosphate 5-phosphatase INPP5B/F: GH5_06388 (94181699).
(GlcN)1 (Ino(acyl)-P)1 (Man)4 (EtN)1 (P)1 <=> (GlcN)1 (Ino(acyl)-P)1 (Man)4 (EtN)2 (P)2. Phosphatidylethanolamine + G00140 <=> 1,2-Diacyl-sn-glycerol + G00141 (R05923, EC 2.7.-.-). Catalysed by GPI ethanolamine phosphate transferase 3 subunit O: GH5_04780.
2-Polyprenyl-6-methoxy-1,4-benzoquinone <=> 2-Polyprenyl-3-methyl-6-methoxy-1,4-benzoquinone. 2-Polyprenyl-6-methoxy-1,4-benzoquinone + S-Adenosyl-L-methionine <=> 2-Polyprenyl-3-methyl-6-methoxy-1,4-benzoquinone + S-Adenosyl-L-homocysteine (R08774). Catalysed by 2-methoxy-6-polyprenyl-1,4-benzoquinol methylase: GH5_00582.
Sucrose <=> D-Glucose + D-Fructose. Sucrose + H2O <=> D-Fructose + D-Glucose (R00801, EC 3.2.1.26). Catalysed by beta-fructofuranosidase: GH5_04722 (94180144).

This pathway is Metabolic pathways - Leishmania sp. Ghana 2012 LV757.
KEGG pathway leis01100
